SRR9220450.asm1 (Gibbons-Lab/2021_microbiome_course_data), a genome-scale metabolic model of an organism or community that the file does not name: subsystems with one or two reactions
The model file names no subsystems; reactions are grouped by the subsystem or pathway that their identifiers have in BiGG, VMH, KEGG or MetaCyc, so a group may be only a fragment of its pathway.

- H+ + L-Lactaldehyde + NADPH <-> 1,3-Propanediol + NADP+ in the cytosol. 1,3-propanediol dehydrogenase, encoded by k141_118_113.
- D-Mannose <-> D-Glucose in the cytosol. Manose epimerase, encoded by k141_71_11.
Subsystem: Alternate Carbon

- 2-Dehydropantoate <-> 3-Methyl-2-oxobutanoate + Formaldehyde in the cytosol. 2-dehydropantoate formaldehyde-lyase (3-methyl-2-oxobutanoate-forming) (EC 2.1.2.11, 4.1.2.12), encoded by k141_98_66.
- Beta-Alanine + ATP + (R)-Pantoate -> AMP + H+ + (R)-Pantothenate + Diphosphate in the cytosol. Pantoate---beta-alanine ligase (EC 6.3.2.1), encoded by k141_98_67.
Subsystem: Pantothenate and CoA biosynthesis

- 2-Oxoglutarate + H+ + Isochorismate <-> 2-Succinyl-6-hydroxy-2,4-cyclohexadiene-1-carboxylate + CO2 + Pyruvate in the cytosol. 2 succinyl 6 hydroxy 2 4 cyclohexadiene 1 carboxylate synthase (EC 2.2.1.9, 2.5.1.64, 4.1.1.71, 4.1.3.-, 4.2.99.20), encoded by k141_124_17.
- All-trans-Heptaprenyl diphosphate + Isopentenyl diphosphate -> All-trans-Octaprenyl diphosphate + Diphosphate in the cytosol. R05611, encoded by k141_110_81.
Subsystem: Ubiquinone and other terpenoid-quinone biosynthesis

- 2-Oxoglutarate + Beta-Alanine <-> L-Glutamate + Malonate semialdehyde in the cytosol. 3-Aminopropanoate 2-oxoglutarate aminotransferase, encoded by k141_118_506 or k141_34_139.
Subsystem: Alanine, aspartate and glutamate metabolism

- 3-Oxoadipate + Succinyl-CoA -> 3-Oxoadipyl-CoA + Succinate in the cytosol. 3-oxoadipate CoA-transferase (EC 2.8.3.6), encoded by k141_96_30 and k141_96_31.
Subsystem: Aromatic Compounds Degradation, B Ketoadipate pathway

- CoA + 3-Oxoadipyl-CoA -> Acetyl-CoA + Succinyl-CoA in the cytosol. 3-oxoadipyl-CoA thiolase (EC 2.3.1.16, 2.3.1.174), encoded by k141_118_326 or k141_78_6.
Subsystem: Benzoate degradation

- 4-Aminobutanal + H2O + NADP+ <-> 4-Aminobutanoate + 2 H+ + NADPH in the cytosol. 4-Aminobutyraldehyde:NAD+ oxidoreductase (EC 1.2.1.3), encoded by k141_30_96.
Subsystem: Urea cycle and metabolism of amino groups

- Acetoacetyl-CoA + H+ + NADPH <-> (R)-3-Hydroxybutyryl-CoA + NADP+ in the cytosol. Acetoacetyl CoA reductase (EC 1.1.1.36), encoded by k141_102_133.
Subsystem: PHB byosynthesis

- N-Acetyl-D-glucosamine 6-phosphate <-> N-Acetyl-D-glucosamine 1-phosphate in the cytosol. Phosphoacetylglucosamine mutase (EC 5.4.2.3), encoded by k141_110_92.
Subsystem: Aminosugars metabolism

- 2-(alpha-Hydroxyethyl)thiamine diphosphate + Pyruvate -> (S)-2-Acetolactate + Thiamine diphosphate in the cytosol. Acetolactate synthase (step 2), encoded by k141_98_120 or k141_98_121 or k141_98_87.
Subsystem: Amino acid metabolism: Valine, Leucine and Isoleucine biosynthesis

- R Acetoin + CoA + NAD+ -> Acetaldehyde + Acetyl-CoA + H+ + NADH in the cytosol. Acetoin dehydrogenase, encoded by k141_41_94 or k141_98_85.
Subsystem: Alternate Carbon, Butanediol Metabolism

- Adenosyl cobinamide + H2O <-> Adenosyl-cobyric acid + 1-Aminopropan-2-ol in the cytosol. MNXR85327 (EC 3.5.1.90), no gene assigned.
Subsystem: Vitamins & Cofactor Biosynthesis

- 5-amino-1-(5-phospho-D-ribosyl)imidazole + 2 H+ -> 4-Amino-5-hydroxymethyl-2-methylpyrimidine + Glycolaldehyde + Phosphate in the cytosol. 4 amino 5 hydroxymethyl 2 methylpyrimidine synthetase, encoded by k141_84_13.
- L-Cysteine + 1-deoxy-D-xylulose + Oxidized ferredoxin + L-Tyrosine -> 4-Hydroxy-benzyl alcohol + 4-Methyl-5-(2-hydroxyethyl)-thiazole + CO2 + Reduced ferredoxin + H2O + 2 H+ + Ammonium + Pyruvate in the cytosol. Thiazole synthesis from xylulose, encoded by k141_84_17.
Subsystem: Thiamine metabolism

- 5-amino-1-(5-phospho-D-ribosyl)imidazole + H2O -> 4-Amino-5-hydroxymethyl-2-methylpyrimidine + Glycolaldehyde + 0.5 O2 + Phosphate in the cytosol. 4 amino 5 hydroxymethyl 2 methylpyrimidine synthetase, encoded by k141_84_13.
- Dethiobiotin + 2 Sulfur -> Biotin + Hydrogen sulfide in the cytosol. Biotin synthase (EC 2.8.1.6), encoded by k141_41_231.
Subsystem: Coenzymes and prosthetic groups

- 5-amino-1-(5-phospho-D-ribosyl)imidazole + CO2 <-> 5-amino-1-(5-phospho-D-ribosyl)imidazole-4-carboxylate + H+ in the cytosol. Phosphoribosylaminoimidazole carboxylase (EC 4.1.1.21), encoded by k141_18_23 or (k141_18_23 and k141_18_24).
Subsystem: IMP Biosynthesis

- (S)-3-Methyl-2-oxopentanoate + L-Glutamate <-> 2-Oxoglutarate + L-Isoleucine in the cytosol. Branched-chain-amino-acid transaminase, encoded by k141_44_27.
- 2-Oxoglutarate + D-Alanine <-> D-Glutamate + Pyruvate in the cytosol. D-alanine transaminase (EC 2.6.1.21), encoded by k141_124_98 or k141_44_27.
Subsystem: Stickland Reaction

- 2-Demethylmenaquinone 8 + S-Adenosyl-L-methionine + H+ -> S-Adenosyl-L-homocysteine + Menaquinol 8 in the cytosol. S-adenosylmethione:2-demthylmenaquinone methyltransferase (menaquinone 8), encoded by k141_78_16.
Subsystem: Ubiquinone Biosynthesis

- L-Carnosine + H2O -> Beta-Alanine + L-Histidine in the cytosol. Nalpha-(beta-alanyl)-L-histidine hydrolase IR, encoded by k141_75_16.
- Beta-Alanine + Pyruvate <-> L-Alanine + Malonate semialdehyde in the cytosol. B alanine pyruvate aminotransferase (EC 2.6.1.18), encoded by k141_41_230.
Subsystem: beta-Alanine metabolism

- ATP + H+ + Pantetheine 4'-phosphate -> Dephospho-CoA + Diphosphate in the cytosol. ATP:pantetheine-4'-phosphate adenylyltransferase (EC 2.7.7.3), encoded by k141_30_54.
Subsystem: Cofactor and Prosthetic Group Biosynthesis, Pantothenate and CoA Biosynthesis

- L-Arginine + H2O -> Ornithine + Urea in the cytosol. Arginase (EC 3.5.3.1), encoded by k141_118_211.
Subsystem: Urea cycle/amino group metabolism

- L-Arginine [extracellular space] + Ornithine [cytosol] <-> L-Arginine [cytosol] + Ornithine [extracellular space]. Arginine/ornithine antiporter, encoded by k141_60_365.
Subsystem: ARG transport

- L-2,4-Diaminobutanoate + 2-Oxoglutarate + H+ <-> L-Aspartate 4-semialdehyde + L-Glutamate in the cytosol. DABA aminotransferase, encoded by k141_34_139.
- L-Aspartate 4-semialdehyde + H2O + NADP+ -> L-Aspartate + 2 H+ + NADPH in the cytosol. L aspartate semialdehyde dehydrogenase  NADP, encoded by k141_118_507.
Subsystem: Alternate Carbon and Nitrogen source, Ectoine Metabolism

- 2 Hydrogen peroxide -> 2 H2O + O2 in the cytosol. Catalase (EC 1.11.1.21, 1.11.1.6), encoded by k141_60_2 or k141_60_238 or k141_71_77.
- 2 H+ + 2 Superoxide anion -> Hydrogen peroxide + O2 in the cytosol. Superoxide dismutase (EC 1.15.1.1), encoded by k141_60_313 or k141_71_39.
Subsystem: ROS Detoxification

- CDP-Diacylglycerol Hp specific + H2O -> CMP + 2 H+ + Phosphatidic acid Hp specific in the cytosol. CDAPPA HP (EC 3.6.1.26), encoded by k141_71_49.
- CTP + H+ + Phosphatidic acid Hp specific <-> CDP-Diacylglycerol Hp specific + Diphosphate in the cytosol. DASYN HP (EC 2.7.7.41), encoded by k141_98_27.
Subsystem: Glycerolipid Synthesis

- Choline + NAD+ -> Betaine aldehyde + H+ + NADH in the cytosol. Choline dehydrogenase (EC 1.1.1.1), encoded by k141_30_95 or k141_32_29 or k141_34_73.
- H+ + Ammonium hydroxide <-> H2O + Ammonium in the cytosol. NH4OH dissociation, no gene assigned.
Subsystem: Other Amino Acid Metabolism

- Carbon monoxide + 2 Oxidized ferredoxin + H2O <-> CO2 + 2 Reduced ferredoxin + 2 H+ in the cytosol. MNXR26399, encoded by k141_118_287 and k141_118_289.
Subsystem: Carbon metabolism

- Hydrogen cyanide + Thiosulfate -> H+ + Sulfite + Thiocyanate in the cytosol. Cyanide sulfurtransferase (EC 2.8.1.1), encoded by k141_118_500 or k141_124_259 or k141_26_114 or k141_60_213.
- Mercaptopyruvate + Sulfite -> Pyruvate + Thiosulfate in the cytosol. 3-Mercaptopyruvate:Cyanide Sulfurtransferase, encoded by k141_60_213.
Subsystem: Sulfite metabolism

- (S)-Dihydroorotate + Menaquinone 6 -> Menaquinol 6 + Orotate in the cytosol. DHORD3 (EC 1.3.3.1), encoded by k141_25_70.
Subsystem: UTP/CTP de novo Synthesis

- 2,5-diketo-D-gluconate + H+ + NADPH -> 2-Dehydro-D-gluconate + NADP+ in the cytosol. 2 5 diketo D gluconate reductase, encoded by k141_66_1.
Subsystem: Alternate Carbon, Ascorbate and Aldarate Metabolism

- 2,3-diketo-5-methylthio-1-phosphopentane + H2O -> 1,2-Dihydroxy-5-(methylthio)pent-1-en-3-one + Phosphate in the cytosol. Enolase-phosphatase E1 (EC 3.1.3.77), no gene assigned.
Subsystem: Methionine Salvage

- Formate + NAD+ -> CO2 + NADH in the cytosol. Formate dehydrogenase (EC 1.2.1.2), encoded by k141_109_74 or k141_124_221 or k141_32_30 or k141_60_382 or k141_68_57 or (k141_68_57 and k141_71_29) or (k141_71_24 and k141_71_25 and k141_71_26 and k141_71_27).
Subsystem: Methane metabolism

- 2 Reduced ferredoxin + H+ + NADP+ <-> 2 Oxidized ferredoxin + NADPH in the cytosol. Ferredoxin---NADP+ reductase (EC 1.18.1.2), encoded by k141_41_92 or (k141_25_68 and k141_41_92).
Subsystem: Photosynthesis

- Farnesyl diphosphate + Isopentenyl diphosphate -> Geranylgeranyl diphosphate + Diphosphate in the cytosol. Farnesyltranstransferase (EC 2.5.1.29), encoded by k141_110_81 or k141_18_125 or k141_98_29.
Subsystem: Cholesterol metabolism

- D-Glucarate [extracellular space] + H+ [extracellular space] -> D-Glucarate [cytosol] + H+ [cytosol]. D-glucarate transport via proton symport, reversible, encoded by k141_118_379.
- 4-Aminobutanoate [cytosol] + L-Glutamate [extracellular space] <-> 4-Aminobutanoate [extracellular space] + L-Glutamate [cytosol]. 4-aminobutyrate/glutamate antiport, encoded by k141_22_2.
Subsystem: Putative Transporters

- Beta-1,3/1,4-glucan (Barley, n=4, Glc beta1->3,4 Glc) + 3 H2O -> 4 D-Glucose in the cytosol. Glucan hydrolysis by beta-1,4- and beta-1,3 glucosidase, encoded by k141_96_119.
- Beta-1,3/1,4-glucan (Barley, n=6, Glc beta1->3,4 Glc) + 5 H2O -> 6 D-Glucose in the cytosol. Glucan hydrolysis by beta-1,4- and beta-1,3 glucosidase, encoded by k141_96_119.
Subsystem: Glucan Metabolism

- (R)-S-Lactoylglutathione <-> Reduced glutathione + Methylglyoxal in the cytosol. Glyoxalase I; Ni-dependent (EC 4.4.1.5), encoded by k141_60_318.
Subsystem: Calvin cycle/Pentose phosphate pathway

- H+ + NADPH <-> Hydrogen + NADP+ in the cytosol. Bidirectional [NiFe] Hydrogenase (EC 1.12.1.3, 1.12.1.5), encoded by k141_124_33 and k141_25_43.
Subsystem: Hydrogen production

- (3S)-3-Hydroxyadipyl-CoA -> Hydrogen + 3-Oxoadipyl-CoA in the cytosol. 3-hydroxyadipyl-CoA dehydrogenase, encoded by k141_118_235.
Subsystem: Phenylacetyl-CoA pathway

- All trans Hexaprenyl diphosphate + Isopentenyl diphosphate -> All-trans-Heptaprenyl diphosphate + Diphosphate in the cytosol. Trans-hexaprenyltranstransferase (EC 2.5.1.-), encoded by k141_110_81.
Subsystem: Teichoic acid biosynthesis

- 2-Hydroxyhepta-2-4-dienedioate <-> 2-Oxohept-3-ene-1,7-dioate in the cytosol. 2-hydroxyhepta-2,4-diene-1,7-dioate isomerase, encoded by k141_102_25.
- 2-Oxohept-3-ene-1,7-dioate + H2O -> 2,4-Dihydroxyhept-2-enedioate in the cytosol. 2-oxo-hept-3-ene-1,7-dioate hydratase (EC 4.2.1.-), encoded by k141_102_29.
Subsystem: Tyrosine metabolism

- Isobutanol [cytosol] -> Isobutanol [extracellular space]. IBTOLt, no gene assigned.
- Phosphate [cytosol] -> Phosphate [extracellular space]. Inorganic phosphate exchange, diffusion, encoded by k141_118_134.
Subsystem: Transport of unknown mechanism

- Isocitrate + NAD+ <-> 2-Oxoglutarate + CO2 + NADH in the cytosol. Isocitrate dehydrogenase (NAD) (EC 1.1.1.286, 1.1.1.41), encoded by k141_92_110.
Subsystem: Citrate cycle (TCA cycle)

- Acetyl-CoA + 20 H+ + 7 Malonyl CoA + 14 NADPH -> 7 CO2 + 8 CoA + 6 H2O + Hexadecanoate (n-C16:0) + 14 NADP+ in the cytosol. B-ketoacyl synthetase (palmitate, n-C16:0) (EC 2.3.1.41, 2.3.1.85), encoded by (k141_92_65 and k141_92_69) or (k141_34_125 and k141_92_66 and k141_92_67 and k141_92_69) or (k141_60_351 and k141_92_65 and k141_92_66 and k141_92_67 and k141_92_69 and k141_98_22).
Subsystem: Fatty acid elongation

- H2O + Laminaribiose -> 2 D-Glucose in the cytosol. Laminaribiase, encoded by k141_96_119.
Subsystem: Laminarine Metabolism

- 2-C-methyl-D-erythritol 4-phosphate + CTP + H+ -> 4-(cytidine 5'-diphospho)-2-C-methyl-D-erythritol + Diphosphate in the cytosol. 2-C-methyl-D-erythritol 4-phosphate cytidylyltransferase, encoded by k141_118_423.
Subsystem: Cofactor and Prosthetic Group Biosynthesis, Terpenoid backbone biosynthesis

- L-Methionine <-> D-Methionine in the cytosol. METRR, encoded by k141_130_3.
Subsystem: Cysteine and methionine metabolism

- D-Glucose 6-phosphate -> 1D-myo-Inositol 1-phosphate in the cytosol. Myo Inositol 1 phosphate synthase (EC 5.5.1.4), encoded by k141_124_109.
Subsystem: Inositol phosphate metabolism

- CoA + NAD+ + Propanal -> H+ + NADH + Propanoyl-CoA in the cytosol. Methylmalonate-semialdehyde dehydrogenase (propanol) (EC 1.2.1.87), encoded by k141_124_188 or k141_99_17.
Subsystem: 1 2 Propanediol Catabolism

- CoA + Malonate semialdehyde + NAD+ -> Acetyl-CoA + CO2 + NADH in the cytosol. Methylmalonate-semialdehyde dehydrogenase (malonic semialdehyde) (EC 1.2.1.18, 1.2.1.27), encoded by k141_124_188.
Subsystem: Inositol Metabolism

- D-Mannitol + NAD+ -> D-Fructose + H+ + NADH in the cytosol. Mannitol dehydrogenase (fructose) (EC 1.1.1.11, 1.1.1.67), encoded by k141_102_20.
- D-Mannitol + NAD+ <-> H+ + D-Mannose + NADH in the cytosol. Mannitol dehydrogenase (EC 1.1.1.255), encoded by k141_102_20.
Subsystem: Mannitol Metabolism

- 2 H+ + 5,10-Methylenetetrahydrofolate + NADPH -> 5-Methyltetrahydrofolate + NADP+ in the cytosol. 5, 10 methylenetetrahydrofolate reductase NADPH (EC 1.5.1.20), encoded by k141_109_8.
Subsystem: Cofactor biosynthesis: Folate biosynthesis

- Reduced ferredoxin + 2 H+ + Nitrate -> Oxidized ferredoxin + H2O + Nitrite in the cytosol. NAR_syn_2, encoded by k141_60_382.
- Nitrate + Reduced thioredoxin -> H2O + Nitrite + Oxidized thioredoxin in the cytosol. NTRARz, encoded by k141_41_26.
Subsystem: Nitrite metabolism

- H+ + Ammonia <-> Ammonium in the cytosol. Ammomnium proton dissociation, spontaneous (no gene).
Subsystem: Other

- Nitrate [extracellular space] <-> Nitrate [cytosol]. Nitrate transport, extracellular, encoded by k141_102_31.
Subsystem: NO3 transport

- ATP + H2O -> ADP + H+ + Phosphate in the cytosol. Nucleoside-triphosphatase (ATP) (EC 3.6.1.15, 3.6.1.3, 3.6.1.5, 3.6.1.8, 3.6.3.1, 3.6.3.10, 3.6.3.11, 3.6.3.12, 3.6.3.14, 3.6.3.15, 3.6.3.16, 3.6.3.17, 3.6.3.18, 3.6.3.19, 3.6.3.2, 3.6.3.20, 3.6.3.21, 3.6.3.22, 3.6.3.23, 3.6.3.24, 3.6.3.25, 3.6.3.26, 3.6.3.27, 3.6.3.28, 3.6.3.29, 3.6.3.3, 3.6.3.30, 3.6.3.31, 3.6.3.32, 3.6.3.33, 3.6.3.34, 3.6.3.35, 3.6.3.36, 3.6.3.37, 3.6.3.38, 3.6.3.39, 3.6.3.4, 3.6.3.40, 3.6.3.41, 3.6.3.42, 3.6.3.43, 3.6.3.44, 3.6.3.46, 3.6.3.47, 3.6.3.48, 3.6.3.49, 3.6.3.5, 3.6.3.50, 3.6.3.51, 3.6.3.52, 3.6.3.53, 3.6.3.54, 3.6.3.6, 3.6.3.7, 3.6.3.8, 3.6.3.9, 3.6.4.1, 3.6.4.10, 3.6.4.11, 3.6.4.12, 3.6.4.13, 3.6.4.2, 3.6.4.3, 3.6.4.4, 3.6.4.5, 3.6.4.6, 3.6.4.7, 3.6.4.8, 3.6.4.9), encoded by k141_109_158 or k141_41_68.
- ATP + H2O -> ADP + H+ + Phosphate in the cytosol. ATP maintenance requirement (EC 3.6.1.15, 3.6.1.3, 3.6.1.5), no gene assigned.
Subsystem: Biomass and maintenance functions

- 2 Oxoadipate + CoA + NAD+ -> CO2 + Glutaryl-CoA mitochondria + NADH in the cytosol. ODH2E, encoded by k141_41_123.
- 2-Oxoglutarate + L-Tryptophan <-> L-Glutamate + Indolepyruvate in the cytosol. Tryptophan transaminase (EC 2.6.1.27), encoded by k141_102_47 or k141_109_48 or k141_124_115 or k141_124_40.
Subsystem: Tryptophan metabolism

- Ornithine -> D-Ornithine in the cytosol. ORNR, encoded by k141_130_3.
Subsystem: D-Arginine and D-ornithine metabolism

- Dihydrosirohydrochlorin + NADP+ -> H+ + NADPH + Sirohydrochlorin in the cytosol. PC2DHG, encoded by k141_26_165.
Subsystem: Porphyrin and chlorophyll metabolism

- H+ + Lipoamide + Pyruvate -> S-Acetyldihydrolipoamide + CO2 in the cytosol. Pyruvate dehydrogenase (lipoamide) (EC 1.2.4.1), encoded by k141_98_87 or (k141_41_124 and k141_98_87) or (k141_32_23 and k141_41_124 and k141_98_87).
- S-Acetyldihydrolipoamide + CoA <-> Acetyl-CoA + Dihydrolipoamide in the cytosol. Pyruvate dehydrogenase (dihydrolipoamide) reversible (EC 2.3.1.12, 2.3.1.168), encoded by k141_41_124 or k141_98_86.
Subsystem: Gluconeogenesis

- H2O + O2 + Phenethylamine -> Hydrogen peroxide + Ammonium + Phenylacetaldehyde in the cytosol. Phenethylamine oxidase (EC 1.4.3.21, 1.4.3.22, 1.4.3.4, 1.4.3.6), no gene assigned.
- FAD + H2O + D-phenylalanine + 2 H+ -> FADH2 + Ammonium + Phenylpyruvate in the cytosol. D Amino acid dehydrogenase  phe D, encoded by k141_34_17.
Subsystem: Phenylalanine metabolism

- H2O + Phenethylamine + Pyrroloquinoline-quinone -> Ammonium + Phenylacetaldehyde + Reduced pyrroloquinoline-quinone in the periplasm. Phenethylamine pqq  oxidoreductase  deaminating, no gene assigned.
Subsystem: Aromatic Compounds Degradation, Phenylacetyl CoA Catabolom

- Bicarbonate + Phosphoenolpyruvate -> Oxaloacetate + Phosphate in the cytosol. Phosphoenolpyruvate carboxylase, encoded by k141_71_90.
Subsystem: Pyruvate metabolism/TCA Reactions

- L 1 Pyrroline 3 hydroxy 5 carboxylate + H2O + H+ <-> L 4 Hydroxyglutamate semialdehyde in the cytosol. PHCHGS, no gene assigned.
Subsystem: Glyoxylate Biosynthesis

- O2 + L-Phenylalanine + Tetrahydromonapterin -> Dihydromonapterin + H2O + L-Tyrosine in the cytosol. L Phenylalanine tetrahydrobiopterinoxygen oxidoreductase  Tetrahydromonapterin, no gene assigned.
Subsystem: Aromatic Compounds Degradation, Homogentisate pathway

- H2O + NAD+ + Phosphonate <-> 3 H+ + NADH + Phosphate in the cytosol. PHNO, encoded by k141_109_95 or k141_109_96.
Subsystem: Phosphonate and phosphate metabolism

- D-4'-Phosphopantothenate + ATP + L-Cysteine -> N-((R)-4-Phosphopantothenoyl)-L-cysteine + AMP + H+ + Diphosphate in the cytosol. 4'-Phosphopantothenate:L-cysteine ligase (EC 6.3.2.5), encoded by k141_30_49.
Subsystem: CoA Biosynthesis

- 2-Oxoglutarate + O2 + L-Proline -> Trans 4 Hydroxy L proline + CO2 + Succinate in the cytosol. Prolyl 4-hydroxylase (EC 1.14.11.2), no gene assigned.
Subsystem: Amino acid metabolism: Proline and Arginine metabolism

- Alpha-D-Ribose 5-phosphate + Uracil -> H2O + Pseudouridine 5 phosphate in the cytosol. Pseudouridylate synthase, encoded by k141_16_3 or k141_92_60.
Subsystem: Translation

- O2 + Pyridoxine -> Hydrogen peroxide + Pyridoxal in the cytosol. Pyridoxine oxidase (EC 1.1.3.12, 1.4.3.5), encoded by k141_32_29.
- H+ + NADPH + Pyridoxal -> NADP+ + Pyridoxine in the cytosol. Pyridoxine:NADP+ 4-oxidoreductase (EC 1.1.1.65), encoded by k141_18_127 or k141_60_200.
Subsystem: Vitamin B6 metabolism

- H2O + Raffinose -> D-Fructose + Melibiose in the cytosol. Raffinose hydrolyzing enzyme (EC 3.2.1.26), encoded by k141_124_99.
Subsystem: Raffinose Metabolism

- 2 H+ + 2 Superoxide anion -> Hydrogen peroxide + O2 in the periplasm. Superoxide dismutase (EC 1.15.1.1), encoded by k141_60_323.
Subsystem: superoxide radicals degradation

- Fumarate [extracellular space] + Succinate [cytosol] <-> Fumarate [cytosol] + Succinate [extracellular space]. Succinate:fumarate antiporter, encoded by k141_109_135.
Subsystem: FUM transport

- 6 Reduced ferredoxin + 8 H+ + Sulfite -> 6 Oxidized ferredoxin + 3 H2O + Hydrogen sulfide in the cytosol. Ferredoxin-sulfite reductase (EC 1.8.7.1), encoded by k141_118_406.
Subsystem: Sulfur Cysteine and methionine metabolism

- H2O + UDP-N-acetyl-D-glucosamine <-> N-Acetyl-D-mannosamine + H+ + UDP in the cytosol. UDP-N-acetyl-D-glucosamine 2-epimerase (Hydrolysis) (EC 3.2.1.183, 5.1.3.14, 5.1.3.7), encoded by k141_44_10 or k141_44_12.
- UDP-N-acetyl-D-glucosamine <-> UDP-N-acetyl-D-galactosamine in the cytosol. UDP-N-acetylglucosamine 4-epimerase (EC 5.1.3.2, 5.1.3.7), encoded by k141_41_159 or k141_44_10.
Subsystem: Aminosugar metabolism

- H2O + 2 H+ + Urea -> CO2 + 2 Ammonium in the cytosol. Urease (EC 3.5.1.5), encoded by k141_118_444.
Subsystem: UREA CYCLE